A KEGG organism pathway
Organism: Streptomyces sp. CFMR 7 (Prokaryotes > Bacteria > Actinomycetota > Streptomyces)
Derived from the reference map by orthology, which does not show that the pathway is active here.

[Interactions and regulation (reference wiring, genes placed by orthology)]
- ABE83_00415 [penP]/ABE83_00425 [penP] inhibits beta-Lactam antibiotics.
- beta-Lactam antibiotics inhibits ABE83_12255 [mrcA], ABE83_25090 [mrdA] and ABE83_27540 [ftsI].
- beta-Lactam antibiotics indirectly activates ABE83_11945 [oppA] group (ABE83_11945 [oppA], ABE83_11970 [oppA], ABE83_11940 [oppB], ABE83_11965 [oppB], ABE83_11935 [oppC], ABE83_11960 [oppC], ABE83_11930 [oppD], ABE83_11955 [oppD], ABE83_11925 [oppF], ABE83_11950 [oppF]).
- beta-Lactam antibiotics activates ABE83_31810 [blaR1].
- ABE83_11945 [oppA] group indirectly activates ABE83_11285 [nagZ]/ABE83_24340 [nagZ].

[Genes]
- ABE83_11285: sugar hydrolase [K01207; EC 3.2.1.52]
- ABE83_24340: beta-N-acetylhexosaminidase [K01207; EC 3.2.1.52]
- ABE83_11945: peptide ABC transporter substrate-binding protein [K15580]
- ABE83_11970: 4-phytase [K15580]
- ABE83_11940: ABC transporter permease [K15581]
- ABE83_11965: ABC transporter permease [K15581]
- ABE83_11935: peptide ABC transporter permease [K15582]
- ABE83_11960: peptide ABC transporter permease [K15582]
- ABE83_11930: methionine ABC transporter ATP-binding protein [K15583]
- ABE83_11955: methionine ABC transporter ATP-binding protein [K15583]
- ABE83_11925: peptide ABC transporter ATP-binding protein [K10823]
- ABE83_11950: peptide ABC transporter ATP-binding protein [K10823]
- ABE83_31810: membrane protein [K02172]
- ABE83_00415: beta-lactamase [K17836; EC 3.5.2.6]
- ABE83_00425: beta-lactamase [K17836; EC 3.5.2.6]
- ABE83_12255: penicillin-binding protein [K05366; EC 2.4.99.28, 3.4.16.4]
- ABE83_25090: penicillin-binding protein [K05515; EC 3.4.16.4]
- ABE83_27540: cell division protein [K03587; EC 3.4.16.4]

The pathway described above: beta-Lactam resistance - Streptomyces sp. CFMR 7
KEGG pathway scz01501
Class: Human Diseases > Drug resistance: antimicrobial
